# Protein export - Streptococcus suis A7 (serotype 2)
KEGG pathway ssf03060
Organism: Streptococcus suis A7 (serotype 2) (Prokaryotes > Bacteria > Bacilli > Streptococcus)
Projected from a reference pathway through KEGG orthologs, so not all of it need apply to this organism.
Class: Genetic Information Processing > Folding, sorting and degradation

[Genes]
* SSUA7_0090: preprotein translocase subunit SecY [K03076]
* secE (SSUA7_1805): putative preprotein translocase SecE subunit [K03073]
* secG (SSUA7_1234): preprotein translocase subunit SecG [K03075]
* SSUA7_1067: preprotein translocase subunit YajC [K03210]
* SSUA7_1785: preprotein translocase subunit [K03210]
* SSUA7_1546: preprotein translocase subunit YidC [K03217]
* SSUA7_1836: hypothetical protein [K03217]
* secA (SSUA7_1638): preprotein SecA subunit [K03070; EC 7.4.2.8]
* SSUA7_0813: Signal recognition particle GTPase [K03106; EC 3.6.5.4]
* SSUA7_1042: Signal recognition particle GTPase [K03110]
* SSUA7_0210: Signal peptidase I [K03100; EC 3.4.21.89]
* SSUA7_0428: Signal peptidase I [K03100; EC 3.4.21.89]
* SSUA7_0454: putative signal peptidase IB [K03100; EC 3.4.21.89]
* SSUA7_0503: Signal peptidase I [K03100; EC 3.4.21.89]
* SSUA7_0728: prolipoprotein signal peptidase, Lsp [K03101; EC 3.4.23.36]
